Fatty acid activation in an organism or community that the file does not name
Subsystem of SRR9275428.asm1 (Gibbons-Lab/2021_microbiome_course_data), a genome-scale metabolic model of an organism or community that the file does not name. It holds 7 reactions and 6 genes.
The model file names no subsystems; reactions are grouped by the subsystem or pathway that their identifiers have in BiGG, VMH, KEGG or MetaCyc, so a group may be only a fragment of its pathway.

1. Fatty acid  CoA ligase  hexadecanoate (FACOAL160), EC 6.2.1.3
   ATP + CoA + Hexadecanoate (n-C16:0) => AMP + Palmitoyl-CoA (n-C16:0CoA) + Diphosphate  (cytosol)
   Genes: k141_1_68 or k141_23_42 or k141_24_50 or k141_47_35 or k141_60_77

2. Fatty acid  CoA ligase  hexadecenoate (FACOAL161)
   ATP + CoA + Hexadecenoate (n-C16:1) => AMP + Hexadecenoyl-CoA (n-C16:1CoA) + Diphosphate  (cytosol)
   Genes: k141_1_68 or k141_23_42 or k141_24_50 or k141_47_35 or k141_60_77

3. Fatty acid  CoA ligase  octadecanoate (FACOAL180), EC 6.2.1.3
   ATP + CoA + Octadecanoate (n-C18:0) => AMP + Diphosphate + Stearoyl-CoA (n-C18:0CoA)  (cytosol)
   Genes: k141_1_68 or k141_23_42 or k141_24_50 or k141_47_35 or k141_60_77

4. Fatty acid  CoA ligase  octadecenoate (FACOAL181)
   ATP + CoA + Octadecenoate (n-C18:1) => AMP + Octadecenoyl-CoA (n-C18:1CoA) + Diphosphate  (cytosol)
   Genes: k141_1_68 or k141_23_42 or k141_24_50 or k141_47_35 or k141_49_40 or k141_60_77

5. Fatty-acid--CoA ligase (FACOAL1812)
   ATP + CoA + Vaccenic acid => AMP + Diphosphate + Vaccenyl coenzyme A  (cytosol)
   Genes: k141_24_50 or k141_47_35

6. Linoleic acid:CoA ligase (AMP-forming) (FACOAL1821), EC 6.2.1.3
   ATP + CoA + Linoleic acid (all cis C18:2) n-6 => AMP + Linoleic coenzyme A + Diphosphate  (cytosol)
   Genes: k141_1_68 or k141_23_42 or k141_24_50 or k141_47_35 or k141_60_77

7. Fatty-acid--CoA ligase (octanoate) (FACOAL80), EC 6.2.1.3
   ATP + CoA + Octanoate (n-C8:0) => AMP + Octanoyl-CoA (n-C8:0CoA) + Diphosphate  (cytosol)
   Genes: k141_1_68 or k141_23_42 or k141_24_50 or k141_47_35 or k141_60_77